modelSCE_Hemoglobin (edkerk/pcSecYeastSpecies): Reactions with no subsystem (part 35 of 121)
Organism: Saccharomyces cerevisiae S288C
21256 reactions and 874 genes.

7567. YJR105W Misfolding
   YJR105W_folding -> YJR105W_misfolding  (nucleus)

7568. YJR105W Misfolding
   YJR105W_misfolding -> YJR105W_subunit  (nucleus)

7569. YJR121W folding into m
   YJR121W_peptide -> YJR121W_folding  (mitochondrion)

7570. YJR121W Misfolding
   YJR121W_folding -> YJR121W_misfolding  (mitochondrion)

7571. YJR121W Misfolding
   YJR121W_misfolding -> YJR121W_subunit  (mitochondrion)

7572. YJR131W_DSB_PDI_BIP_NEFS_complex Formation of folding complex with Kar2ATP and disulfide bond formation
   13.75 H2O + 13.75 ATP + YJR131W -> 13.75 H+ + 13.75 phosphate + 13.75 ADP + YJR131W_Kar2ATPcplx  (endoplasmic reticulum)

7573. YJR131W_degradation_misfolding_c
   YJR131W_misfolding -> YJR131W_subunit  (cytoplasm)

7574. r_YJR131W_subunit_degradation
   686 H2O + 686 ATP + YJR131W_subunit -> 686 H+ + 686 phosphate + 38 L-glutamate + 16 L-methionine + 22 L-alanine + 14 L-glutamine + 686 ADP + 33 L-aspartate + 36 L-glycine + 24 L-arginine + 21 L-asparagine + 47 L-serine + 5 L-cysteine + 18 L-histidine + 23 L-isoleucine + 19 L-proline + 33 L-threonine + 13 L-tryptophan + 29 L-tyrosine + 60 L-leucine + 27 L-lysine + 27 L-phenylalanine + 24 L-valine  (cytoplasm)

7575. YJR131W DSB M8 GLNG Golgi N linked glycosylation I sec Och1p complex
   3 GDP-alpha-D-mannose + YJR131W_DSB_M8 -> 3 GDP + YJR131W_DSB_M8_GNG_G1  (Golgi)

7576. YJR131W DSB M8 GLNG Golgi N linked glycosylation II sec MPOLI complex
   27 GDP-alpha-D-mannose + YJR131W_DSB_M8_GNG_G1 -> 27 GDP + YJR131W_DSB_M8_GNG_G2  (Golgi)

7577. YJR131W DSB M8 GLNG Golgi N linked glycosylation III sec MPoLII complex
   90 GDP-alpha-D-mannose + YJR131W_DSB_M8_GNG_G2 -> 90 GDP + YJR131W_DSB_M8_GNG_G3  (Golgi)

7578. YJR131W DSB M8 GLNG Golgi N linked glycosylation II sec Mnn1p Mnn2p Mnn5p complex
   3 GDP-alpha-D-mannose + YJR131W_DSB_M8_GNG_G3 -> 3 GDP + YJR131W_DSB_M8_GNG_G4  (Golgi)

7579. YJR131W_DSB_M8_GNG_G4 Mature
   YJR131W_DSB_M8_GNG_G4 -> YJR131W_DSB_M8_GNG_G4_mature  (Golgi)

7580. YJR139C folding into n
   YJR139C_peptide -> YJR139C_folding  (nucleus)

7581. YJR139C Misfolding
   YJR139C_folding -> YJR139C_misfolding  (nucleus)

7582. YJR139C Misfolding
   YJR139C_misfolding -> YJR139C_subunit  (nucleus)

7583. YJR143C_degradation_misfolding_c
   YJR143C_misfolding -> YJR143C_subunit  (cytoplasm)

7584. r_YJR143C_subunit_degradation
   990 H2O + 990 ATP + YJR143C_subunit -> 990 H+ + 990 phosphate + 39 L-glutamate + 13 L-methionine + 47 L-alanine + 22 L-glutamine + 990 ADP + 37 L-aspartate + 36 L-glycine + 25 L-arginine + 25 L-asparagine + 56 L-serine + 11 L-cysteine + 27 L-histidine + 44 L-isoleucine + 41 L-proline + 40 L-threonine + 23 L-tryptophan + 39 L-tyrosine + 74 L-leucine + 44 L-lysine + 59 L-phenylalanine + 61 L-valine  (cytoplasm)

7585. YJR143C M8 GLNG Golgi N linked glycosylation I sec Och1p complex
   GDP-alpha-D-mannose + YJR143C_M8 -> GDP + YJR143C_M8_GNG_G1  (Golgi)

7586. YJR143C M8 GLNG Golgi N linked glycosylation II sec MPOLI complex
   9 GDP-alpha-D-mannose + YJR143C_M8_GNG_G1 -> 9 GDP + YJR143C_M8_GNG_G2  (Golgi)

7587. YJR143C M8 GLNG Golgi N linked glycosylation III sec MPoLII complex
   30 GDP-alpha-D-mannose + YJR143C_M8_GNG_G2 -> 30 GDP + YJR143C_M8_GNG_G3  (Golgi)

7588. YJR143C M8 GLNG Golgi N linked glycosylation II sec Mnn1p Mnn2p Mnn5p complex
   GDP-alpha-D-mannose + YJR143C_M8_GNG_G3 -> GDP + YJR143C_M8_GNG_G4  (Golgi)

7589. YJR143C_M8_GNG_G4 Mature
   YJR143C_M8_GNG_G4 -> YJR143C_M8_GNG_G4_mature  (Golgi)

7590. YJR152W ERAD misfold sec Kar2p complex
   14 H2O + 14 ATP + YJR152W -> 14 H+ + 14 phosphate + 14 ADP + YJR152W_misf  (endoplasmic reticulum)

7591. YJR152W_ERAD2B
   YJR152W_misf -> YJR152W_misf_G1  (endoplasmic reticulum)

7592. YJR152W_ER no real function3
   YJR152W_misf_G1 -> YJR152W_misf_G2  (endoplasmic reticulum)

7593. YJR152W_ER no real function4
   YJR152W_misf_G2 -> YJR152W_misf_G3  (endoplasmic reticulum)

7594. YJR152W_GPImisfoldII
   YJR152W_misf_G3 -> YJR152W_misf_G4  (endoplasmic reticulum)

7595. YJR152W_Survaliancecplx formation of misfoled protein_Yos9p_Hrd3p_Hrd1p_Usa1p_Der1p
   YJR152W_misf_G4 -> YJR152W_misf_G5  (endoplasmic reticulum)

7596. YJR152W_cycle_accumulation
   YJR152W_misf -> YJR152W_misf2  (endoplasmic reticulum)

7597. YJR152W cycle accumulation sec acc kar2p complex
   140 H2O + 140 ATP + YJR152W_misf2 -> 140 H+ + 140 phosphate + 140 ADP + YJR152W_misfolding_acc  (endoplasmic reticulum)

7598. YJR152W ERAD sec Dsk2p Rad23p Uba1p complex
   YJR152W_misf_G6 -> YJR152W_misfolding  (cytoplasm)

7599. YJR152W_degradation_misfolding_c
   YJR152W_misfolding -> YJR152W_subunit  (cytoplasm)

7600. r_YJR152W_subunit_degradation
   705 H2O + 705 ATP + YJR152W_subunit -> 705 H+ + 705 phosphate + 27 L-glutamate + 19 L-methionine + 49 L-alanine + 13 L-glutamine + 705 ADP + 18 L-aspartate + 29 L-glycine + 18 L-arginine + 25 L-asparagine + 45 L-serine + 8 L-cysteine + 6 L-histidine + 47 L-isoleucine + 19 L-proline + 28 L-threonine + 12 L-tryptophan + 23 L-tyrosine + 54 L-leucine + 34 L-lysine + 31 L-phenylalanine + 39 L-valine  (cytoplasm)

7601. YJR152W_COPII_TransM_ERGL1B_sec_Sec12p_Sar1p_Sec23p_Sec24p_Bet1p_Bos1p_complex Pre budding complex forming for soluble proteins
   H2O + GTP + YJR152W -> H+ + phosphate + GDP + YJR152W_COP_coated  (endoplasmic reticulum)

7602. YJR152W Mature
   YJR152W -> YJR152W_mature  (Golgi)

7603. YJR153W_degradation_misfolding_c
   YJR153W_misfolding -> YJR153W_subunit  (cytoplasm)

7604. r_YJR153W_subunit_degradation
   445 H2O + 445 ATP + YJR153W_subunit -> 445 H+ + 445 phosphate + 5 L-glutamate + 3 L-methionine + 13 L-alanine + 7 L-glutamine + 445 ADP + 19 L-aspartate + 46 L-glycine + 5 L-arginine + 24 L-asparagine + 48 L-serine + 8 L-cysteine + 5 L-histidine + 28 L-isoleucine + 7 L-proline + 35 L-threonine + 6 L-tryptophan + 7 L-tyrosine + 19 L-leucine + 23 L-lysine + 8 L-phenylalanine + 28 L-valine  (cytoplasm)

7605. YJR153W M8 GLNG Golgi N linked glycosylation I sec Och1p complex
   2 GDP-alpha-D-mannose + YJR153W_M8 -> 2 GDP + YJR153W_M8_GNG_G1  (Golgi)

7606. YJR153W M8 GLNG Golgi N linked glycosylation II sec MPOLI complex
   18 GDP-alpha-D-mannose + YJR153W_M8_GNG_G1 -> 18 GDP + YJR153W_M8_GNG_G2  (Golgi)

7607. YJR153W M8 GLNG Golgi N linked glycosylation III sec MPoLII complex
   60 GDP-alpha-D-mannose + YJR153W_M8_GNG_G2 -> 60 GDP + YJR153W_M8_GNG_G3  (Golgi)

7608. YJR153W M8 GLNG Golgi N linked glycosylation II sec Mnn1p Mnn2p Mnn5p complex
   2 GDP-alpha-D-mannose + YJR153W_M8_GNG_G3 -> 2 GDP + YJR153W_M8_GNG_G4  (Golgi)

7609. YJR153W_M8_GNG_G4 Mature
   YJR153W_M8_GNG_G4 -> YJR153W_M8_GNG_G4_mature  (Golgi)

7610. YJR158W ERAD misfold sec Kar2p complex
   14 H2O + 14 ATP + YJR158W -> 14 H+ + 14 phosphate + 14 ADP + YJR158W_misf  (endoplasmic reticulum)

7611. YJR158W_ERAD2B
   YJR158W_misf -> YJR158W_misf_G1  (endoplasmic reticulum)

7612. YJR158W_ER no real function3
   YJR158W_misf_G1 -> YJR158W_misf_G2  (endoplasmic reticulum)

7613. YJR158W_ER no real function4
   YJR158W_misf_G2 -> YJR158W_misf_G3  (endoplasmic reticulum)

7614. YJR158W_GPImisfoldII
   YJR158W_misf_G3 -> YJR158W_misf_G4  (endoplasmic reticulum)

7615. YJR158W_Survaliancecplx formation of misfoled protein_Yos9p_Hrd3p_Hrd1p_Usa1p_Der1p
   YJR158W_misf_G4 -> YJR158W_misf_G5  (endoplasmic reticulum)

7616. YJR158W_cycle_accumulation
   YJR158W_misf -> YJR158W_misf2  (endoplasmic reticulum)

7617. YJR158W cycle accumulation sec acc kar2p complex
   140 H2O + 140 ATP + YJR158W_misf2 -> 140 H+ + 140 phosphate + 140 ADP + YJR158W_misfolding_acc  (endoplasmic reticulum)

7618. YJR158W ERAD sec Dsk2p Rad23p Uba1p complex
   YJR158W_misf_G6 -> YJR158W_misfolding  (cytoplasm)

7619. YJR158W_degradation_misfolding_c
   YJR158W_misfolding -> YJR158W_subunit  (cytoplasm)

7620. r_YJR158W_subunit_degradation
   737 H2O + 737 ATP + YJR158W_subunit -> 737 H+ + 737 phosphate + 28 L-glutamate + 17 L-methionine + 39 L-alanine + 14 L-glutamine + 737 ADP + 15 L-aspartate + 52 L-glycine + 17 L-arginine + 18 L-asparagine + 46 L-serine + 14 L-cysteine + 6 L-histidine + 42 L-isoleucine + 24 L-proline + 27 L-threonine + 13 L-tryptophan + 26 L-tyrosine + 52 L-leucine + 30 L-lysine + 42 L-phenylalanine + 46 L-valine  (cytoplasm)

7621. YJR158W_COPII_TransM_ERGL1B_sec_Sec12p_Sar1p_Sec23p_Sec24p_Bet1p_Bos1p_complex Pre budding complex forming for soluble proteins
   H2O + GTP + YJR158W -> H+ + phosphate + GDP + YJR158W_COP_coated  (endoplasmic reticulum)

7622. YJR158W Mature
   YJR158W -> YJR158W_mature  (Golgi)

7623. YJR160C ERAD misfold sec Kar2p complex
   15 H2O + 15 ATP + YJR160C -> 15 H+ + 15 phosphate + 15 ADP + YJR160C_misf  (endoplasmic reticulum)

7624. YJR160C_ERAD2B
   YJR160C_misf -> YJR160C_misf_G1  (endoplasmic reticulum)

7625. YJR160C_ER no real function3
   YJR160C_misf_G1 -> YJR160C_misf_G2  (endoplasmic reticulum)

7626. YJR160C_ER no real function4
   YJR160C_misf_G2 -> YJR160C_misf_G3  (endoplasmic reticulum)

7627. YJR160C_GPImisfoldII
   YJR160C_misf_G3 -> YJR160C_misf_G4  (endoplasmic reticulum)

7628. YJR160C_Survaliancecplx formation of misfoled protein_Yos9p_Hrd3p_Hrd1p_Usa1p_Der1p
   YJR160C_misf_G4 -> YJR160C_misf_G5  (endoplasmic reticulum)

7629. YJR160C_cycle_accumulation
   YJR160C_misf -> YJR160C_misf2  (endoplasmic reticulum)

7630. YJR160C cycle accumulation sec acc kar2p complex
   150 H2O + 150 ATP + YJR160C_misf2 -> 150 H+ + 150 phosphate + 150 ADP + YJR160C_misfolding_acc  (endoplasmic reticulum)

7631. YJR160C ERAD sec Dsk2p Rad23p Uba1p complex
   YJR160C_misf_G6 -> YJR160C_misfolding  (cytoplasm)

7632. YJR160C_degradation_misfolding_c
   YJR160C_misfolding -> YJR160C_subunit  (cytoplasm)

7633. r_YJR160C_subunit_degradation
   782 H2O + 782 ATP + YJR160C_subunit -> 782 H+ + 782 phosphate + 32 L-glutamate + 13 L-methionine + 46 L-alanine + 14 L-glutamine + 782 ADP + 25 L-aspartate + 44 L-glycine + 22 L-arginine + 19 L-asparagine + 50 L-serine + 18 L-cysteine + 4 L-histidine + 42 L-isoleucine + 23 L-proline + 39 L-threonine + 16 L-tryptophan + 24 L-tyrosine + 61 L-leucine + 40 L-lysine + 38 L-phenylalanine + 33 L-valine  (cytoplasm)

7634. YJR160C_COPII_TransM_ERGL1B_sec_Sec12p_Sar1p_Sec23p_Sec24p_Bet1p_Bos1p_complex Pre budding complex forming for soluble proteins
   H2O + GTP + YJR160C -> H+ + phosphate + GDP + YJR160C_COP_coated  (endoplasmic reticulum)

7635. YJR160C Mature
   YJR160C -> YJR160C_mature  (Golgi)

7636. YKL004W_degradation_misfolding_c
   YKL004W_misfolding -> YKL004W_subunit  (cytoplasm)

7637. r_YKL004W_subunit_degradation
   521 H2O + 521 ATP + YKL004W_subunit -> 521 H+ + 521 phosphate + 8 L-glutamate + 11 L-methionine + 29 L-alanine + 7 L-glutamine + 521 ADP + 20 L-aspartate + 19 L-glycine + 8 L-arginine + 14 L-asparagine + 39 L-serine + 7 L-cysteine + 9 L-histidine + 25 L-isoleucine + 29 L-proline + 25 L-threonine + 10 L-tryptophan + 22 L-tyrosine + 47 L-leucine + 13 L-lysine + 36 L-phenylalanine + 24 L-valine  (cytoplasm)

7638. YKL004W M8 GLNG Golgi N linked glycosylation I sec Och1p complex
   GDP-alpha-D-mannose + YKL004W_M8 -> GDP + YKL004W_M8_GNG_G1  (Golgi)

7639. YKL004W M8 GLNG Golgi N linked glycosylation II sec MPOLI complex
   9 GDP-alpha-D-mannose + YKL004W_M8_GNG_G1 -> 9 GDP + YKL004W_M8_GNG_G2  (Golgi)

7640. YKL004W M8 GLNG Golgi N linked glycosylation III sec MPoLII complex
   30 GDP-alpha-D-mannose + YKL004W_M8_GNG_G2 -> 30 GDP + YKL004W_M8_GNG_G3  (Golgi)

7641. YKL004W M8 GLNG Golgi N linked glycosylation II sec Mnn1p Mnn2p Mnn5p complex
   GDP-alpha-D-mannose + YKL004W_M8_GNG_G3 -> GDP + YKL004W_M8_GNG_G4  (Golgi)

7642. YKL004W_M8_GNG_G4 Mature
   YKL004W_M8_GNG_G4 -> YKL004W_M8_GNG_G4_mature  (Golgi)

7643. YKL004W M8 GNG G4 mature transportFromGolgiToOthercompartment
   YKL004W_M8_GNG_G4_mature -> YKL004W_folding  (Golgi)

7644. YKL008C_degradation_misfolding_c
   YKL008C_misfolding -> YKL008C_subunit  (cytoplasm)

7645. r_YKL008C_subunit_degradation
   543 H2O + 543 ATP + YKL008C_subunit -> 543 H+ + 543 phosphate + 13 L-glutamate + 13 L-methionine + 21 L-alanine + 11 L-glutamine + 543 ADP + 20 L-aspartate + 16 L-glycine + 23 L-arginine + 16 L-asparagine + 34 L-serine + 4 L-cysteine + 10 L-histidine + 33 L-isoleucine + 14 L-proline + 30 L-threonine + 10 L-tryptophan + 23 L-tyrosine + 43 L-leucine + 25 L-lysine + 35 L-phenylalanine + 25 L-valine  (cytoplasm)

7646. YKL008C M8 GLNG Golgi N linked glycosylation I sec Och1p complex
   GDP-alpha-D-mannose + YKL008C_M8 -> GDP + YKL008C_M8_GNG_G1  (Golgi)

7647. YKL008C M8 GLNG Golgi N linked glycosylation II sec MPOLI complex
   9 GDP-alpha-D-mannose + YKL008C_M8_GNG_G1 -> 9 GDP + YKL008C_M8_GNG_G2  (Golgi)

7648. YKL008C M8 GLNG Golgi N linked glycosylation III sec MPoLII complex
   30 GDP-alpha-D-mannose + YKL008C_M8_GNG_G2 -> 30 GDP + YKL008C_M8_GNG_G3  (Golgi)

7649. YKL008C M8 GLNG Golgi N linked glycosylation II sec Mnn1p Mnn2p Mnn5p complex
   GDP-alpha-D-mannose + YKL008C_M8_GNG_G3 -> GDP + YKL008C_M8_GNG_G4  (Golgi)

7650. YKL008C_M8_GNG_G4 Mature
   YKL008C_M8_GNG_G4 -> YKL008C_M8_GNG_G4_mature  (Golgi)

7651. YKL016C folding into m
   YKL016C_peptide -> YKL016C_folding  (mitochondrion)

7652. YKL016C Misfolding
   YKL016C_folding -> YKL016C_misfolding  (mitochondrion)

7653. YKL016C Misfolding
   YKL016C_misfolding -> YKL016C_subunit  (mitochondrion)

7654. YKL026C folding into m
   YKL026C_peptide -> YKL026C_folding  (mitochondrion)

7655. YKL026C Misfolding
   YKL026C_folding -> YKL026C_misfolding  (mitochondrion)

7656. YKL026C Misfolding
   YKL026C_misfolding -> YKL026C_subunit  (mitochondrion)

7657. YKL029C folding into m
   YKL029C_peptide -> YKL029C_folding  (mitochondrion)

7658. YKL029C Misfolding
   YKL029C_folding -> YKL029C_misfolding  (mitochondrion)

7659. YKL029C Misfolding
   YKL029C_misfolding -> YKL029C_subunit  (mitochondrion)

7660. YKL055C folding into m
   YKL055C_peptide -> YKL055C_folding  (mitochondrion)

7661. YKL055C Misfolding
   YKL055C_folding -> YKL055C_misfolding  (mitochondrion)

7662. YKL055C Misfolding
   YKL055C_misfolding -> YKL055C_subunit  (mitochondrion)

7663. YKL080W ERAD misfold sec Kar2p complex
   10 H2O + 10 ATP + YKL080W -> 10 H+ + 10 phosphate + 10 ADP + YKL080W_misf  (endoplasmic reticulum)

7664. YKL080W_ERAD2B
   YKL080W_misf -> YKL080W_misf_G1  (endoplasmic reticulum)

7665. YKL080W_ER no real function3
   YKL080W_misf_G1 -> YKL080W_misf_G2  (endoplasmic reticulum)

7666. YKL080W_ER no real function4
   YKL080W_misf_G2 -> YKL080W_misf_G3  (endoplasmic reticulum)

7667. YKL080W_GPImisfoldII
   YKL080W_misf_G3 -> YKL080W_misf_G4  (endoplasmic reticulum)

7668. YKL080W_Survaliancecplx formation of misfoled protein_Yos9p_Hrd3p_Hrd1p_Usa1p_Der1p
   YKL080W_misf_G4 -> YKL080W_misf_G5  (endoplasmic reticulum)

7669. YKL080W_cycle_accumulation
   YKL080W_misf -> YKL080W_misf2  (endoplasmic reticulum)

7670. YKL080W cycle accumulation sec acc kar2p complex
   100 H2O + 100 ATP + YKL080W_misf2 -> 100 H+ + 100 phosphate + 100 ADP + YKL080W_misfolding_acc  (endoplasmic reticulum)

7671. YKL080W ERAD sec Dsk2p Rad23p Uba1p complex
   YKL080W_misf_G6 -> YKL080W_misfolding  (cytoplasm)

7672. YKL080W_degradation_misfolding_c
   YKL080W_misfolding -> YKL080W_subunit  (cytoplasm)

7673. r_YKL080W_subunit_degradation
   509 H2O + 509 ATP + YKL080W_subunit -> 509 H+ + 509 phosphate + 28 L-glutamate + 5 L-methionine + 31 L-alanine + 13 L-glutamine + 509 ADP + 21 L-aspartate + 13 L-glycine + 12 L-arginine + 24 L-asparagine + 32 L-serine + L-cysteine + 7 L-histidine + 28 L-isoleucine + 16 L-proline + 22 L-threonine + 3 L-tryptophan + 14 L-tyrosine + 40 L-leucine + 34 L-lysine + 21 L-phenylalanine + 28 L-valine  (cytoplasm)

7674. YKL080W_s_COPII_normal_ERGL1A_sec_Sec12p_Sar1p_Sec23p_Sec24p_Erv29p_Bet1p_Bos1p_complex Pre budding complex forming for soluble proteins
   H2O + GTP + YKL080W -> H+ + phosphate + GDP + YKL080W_COP_coated  (endoplasmic reticulum)

7675. YKL080W Mature
   YKL080W -> YKL080W_mature  (Golgi)

7676. YKL085W folding into m
   YKL085W_peptide -> YKL085W_folding  (mitochondrion)

7677. YKL085W Misfolding
   YKL085W_folding -> YKL085W_misfolding  (mitochondrion)

7678. YKL085W Misfolding
   YKL085W_misfolding -> YKL085W_subunit  (mitochondrion)

7679. YKL087C folding into m
   YKL087C_peptide -> YKL087C_folding  (mitochondrion)

7680. YKL087C Misfolding
   YKL087C_folding -> YKL087C_misfolding  (mitochondrion)

7681. YKL087C Misfolding
   YKL087C_misfolding -> YKL087C_subunit  (mitochondrion)

7682. YKL094W ERAD misfold sec Kar2p complex
   8 H2O + 8 ATP + YKL094W -> 8 H+ + 8 phosphate + 8 ADP + YKL094W_misf  (endoplasmic reticulum)

7683. YKL094W_ERAD2B
   YKL094W_misf -> YKL094W_misf_G1  (endoplasmic reticulum)

7684. YKL094W_ER no real function3
   YKL094W_misf_G1 -> YKL094W_misf_G2  (endoplasmic reticulum)

7685. YKL094W_ER no real function4
   YKL094W_misf_G2 -> YKL094W_misf_G3  (endoplasmic reticulum)

7686. YKL094W_GPImisfoldII
   YKL094W_misf_G3 -> YKL094W_misf_G4  (endoplasmic reticulum)

7687. YKL094W_Survaliancecplx formation of misfoled protein_Yos9p_Hrd3p_Hrd1p_Usa1p_Der1p
   YKL094W_misf_G4 -> YKL094W_misf_G5  (endoplasmic reticulum)

7688. YKL094W_cycle_accumulation
   YKL094W_misf -> YKL094W_misf2  (endoplasmic reticulum)

7689. YKL094W cycle accumulation sec acc kar2p complex
   80 H2O + 80 ATP + YKL094W_misf2 -> 80 H+ + 80 phosphate + 80 ADP + YKL094W_misfolding_acc  (endoplasmic reticulum)

7690. YKL094W ERAD sec Dsk2p Rad23p Uba1p complex
   YKL094W_misf_G6 -> YKL094W_misfolding  (cytoplasm)

7691. YKL094W_degradation_misfolding_c
   YKL094W_misfolding -> YKL094W_subunit  (cytoplasm)

7692. r_YKL094W_subunit_degradation
   406 H2O + 406 ATP + YKL094W_subunit -> 406 H+ + 406 phosphate + 15 L-glutamate + 11 L-methionine + 14 L-alanine + 13 L-glutamine + 406 ADP + 19 L-aspartate + 28 L-glycine + 11 L-arginine + 16 L-asparagine + 16 L-serine + 4 L-cysteine + 12 L-histidine + 19 L-isoleucine + 18 L-proline + 17 L-threonine + 3 L-tryptophan + 15 L-tyrosine + 24 L-leucine + 26 L-lysine + 19 L-phenylalanine + 14 L-valine  (cytoplasm)

7693. YKL094W_s_COPII_normal_ERGL1A_sec_Sec12p_Sar1p_Sec23p_Sec24p_Erv29p_Bet1p_Bos1p_complex Pre budding complex forming for soluble proteins
   H2O + GTP + YKL094W -> H+ + phosphate + GDP + YKL094W_COP_coated  (endoplasmic reticulum)

7694. YKL094W Mature
   YKL094W -> YKL094W_mature  (Golgi)

7695. YKL094W_mature_GLER3_final demand
   YKL094W_mature -> YKL094W_folding  (endoplasmic reticulum)

7696. YKL103C_degradation_misfolding_c
   YKL103C_misfolding -> YKL103C_subunit  (cytoplasm)

7697. r_YKL103C_subunit_degradation
   668 H2O + 668 ATP + YKL103C_subunit -> 668 H+ + 668 phosphate + 39 L-glutamate + 7 L-methionine + 31 L-alanine + 14 L-glutamine + 668 ADP + 31 L-aspartate + 44 L-glycine + 18 L-arginine + 28 L-asparagine + 33 L-serine + 5 L-cysteine + 14 L-histidine + 31 L-isoleucine + 24 L-proline + 28 L-threonine + 6 L-tryptophan + 15 L-tyrosine + 50 L-leucine + 38 L-lysine + 26 L-phenylalanine + 33 L-valine  (cytoplasm)

7698. YKL103C M8 GLNG Golgi N linked glycosylation I sec Och1p complex
   3 GDP-alpha-D-mannose + YKL103C_M8 -> 3 GDP + YKL103C_M8_GNG_G1  (Golgi)

7699. YKL103C M8 GLNG Golgi N linked glycosylation II sec MPOLI complex
   27 GDP-alpha-D-mannose + YKL103C_M8_GNG_G1 -> 27 GDP + YKL103C_M8_GNG_G2  (Golgi)

7700. YKL103C M8 GLNG Golgi N linked glycosylation III sec MPoLII complex
   90 GDP-alpha-D-mannose + YKL103C_M8_GNG_G2 -> 90 GDP + YKL103C_M8_GNG_G3  (Golgi)

7701. YKL103C M8 GLNG Golgi N linked glycosylation II sec Mnn1p Mnn2p Mnn5p complex
   3 GDP-alpha-D-mannose + YKL103C_M8_GNG_G3 -> 3 GDP + YKL103C_M8_GNG_G4  (Golgi)

7702. YKL103C_M8_GNG_G4 Mature
   YKL103C_M8_GNG_G4 -> YKL103C_M8_GNG_G4_mature  (Golgi)

7703. YKL106W folding into m
   YKL106W_peptide -> YKL106W_folding  (mitochondrion)

7704. YKL106W Misfolding
   YKL106W_folding -> YKL106W_misfolding  (mitochondrion)

7705. YKL106W Misfolding
   YKL106W_misfolding -> YKL106W_subunit  (mitochondrion)

7706. YKL120W folding into m
   YKL120W_peptide -> YKL120W_folding  (mitochondrion)

7707. YKL120W Misfolding
   YKL120W_folding -> YKL120W_misfolding  (mitochondrion)

7708. YKL120W Misfolding
   YKL120W_misfolding -> YKL120W_subunit  (mitochondrion)

7709. YKL132C folding into m
   YKL132C_peptide -> YKL132C_folding  (mitochondrion)

7710. YKL132C Misfolding
   YKL132C_folding -> YKL132C_misfolding  (mitochondrion)

7711. YKL132C Misfolding
   YKL132C_misfolding -> YKL132C_subunit  (mitochondrion)

7712. YKL141W folding into m
   YKL141W_peptide -> YKL141W_folding  (mitochondrion)

7713. YKL141W Misfolding
   YKL141W_folding -> YKL141W_misfolding  (mitochondrion)

7714. YKL141W Misfolding
   YKL141W_misfolding -> YKL141W_subunit  (mitochondrion)

7715. YKL146W ERAD misfold sec Kar2p complex
   17 H2O + 17 ATP + YKL146W -> 17 H+ + 17 phosphate + 17 ADP + YKL146W_misf  (endoplasmic reticulum)

7716. YKL146W_ERAD2B
   YKL146W_misf -> YKL146W_misf_G1  (endoplasmic reticulum)

7717. YKL146W_ER no real function3
   YKL146W_misf_G1 -> YKL146W_misf_G2  (endoplasmic reticulum)

7718. YKL146W_ER no real function4
   YKL146W_misf_G2 -> YKL146W_misf_G3  (endoplasmic reticulum)

7719. YKL146W_GPImisfoldII
   YKL146W_misf_G3 -> YKL146W_misf_G4  (endoplasmic reticulum)

7720. YKL146W_Survaliancecplx formation of misfoled protein_Yos9p_Hrd3p_Hrd1p_Usa1p_Der1p
   YKL146W_misf_G4 -> YKL146W_misf_G5  (endoplasmic reticulum)

7721. YKL146W_cycle_accumulation
   YKL146W_misf -> YKL146W_misf2  (endoplasmic reticulum)

7722. YKL146W cycle accumulation sec acc kar2p complex
   170 H2O + 170 ATP + YKL146W_misf2 -> 170 H+ + 170 phosphate + 170 ADP + YKL146W_misfolding_acc  (endoplasmic reticulum)

7723. YKL146W ERAD sec Dsk2p Rad23p Uba1p complex
   YKL146W_misf_G6 -> YKL146W_misfolding  (cytoplasm)

7724. YKL146W_degradation_misfolding_c
   YKL146W_misfolding -> YKL146W_subunit  (cytoplasm)

7725. r_YKL146W_subunit_degradation
   899 H2O + 899 ATP + YKL146W_subunit -> 899 H+ + 899 phosphate + 30 L-glutamate + 12 L-methionine + 54 L-alanine + 18 L-glutamine + 899 ADP + 19 L-aspartate + 50 L-glycine + 25 L-arginine + 41 L-asparagine + 78 L-serine + 9 L-cysteine + 18 L-histidine + 46 L-isoleucine + 36 L-proline + 39 L-threonine + 8 L-tryptophan + 23 L-tyrosine + 76 L-leucine + 31 L-lysine + 37 L-phenylalanine + 43 L-valine  (cytoplasm)

7726. YKL146W_COPII_TransM_ERGL1B_sec_Sec12p_Sar1p_Sec23p_Sec24p_Bet1p_Bos1p_complex Pre budding complex forming for soluble proteins
   H2O + GTP + YKL146W -> H+ + phosphate + GDP + YKL146W_COP_coated  (endoplasmic reticulum)

7727. YKL146W Mature
   YKL146W -> YKL146W_mature  (Golgi)

7728. YKL148C folding into m
   YKL148C_peptide -> YKL148C_folding  (mitochondrion)

7729. YKL148C Misfolding
   YKL148C_folding -> YKL148C_misfolding  (mitochondrion)

7730. YKL148C Misfolding
   YKL148C_misfolding -> YKL148C_subunit  (mitochondrion)

7731. YKL150W folding into m
   YKL150W_peptide -> YKL150W_folding  (mitochondrion)

7732. YKL150W Misfolding
   YKL150W_folding -> YKL150W_misfolding  (mitochondrion)

7733. YKL150W Misfolding
   YKL150W_misfolding -> YKL150W_subunit  (mitochondrion)

7734. YKL165C_GPI_the luminal part of the protein is attached to a GPI anchor via a phosphoethanolaminethe luminal part of the protein is attached to a GPI anchor via a phosphoethanolamine_GPIR_complex
   6-O-2-O-((2-aminoethyl)phosphoryl)-alpha-D-mannosyl-(1-2)-{alpha-D-mannosyl-2-O-((2-aminoethyl)phosphoryl)-(1-2)-alpha-D-mannosyl-(1-6)-2-O-((2-aminoethyl)phosphoryl)-alpha-D-mannosyl-(1-4)-alpha-D-glucosaminyl}-O-acyl-1-phosphatidyl-1D-myo-inositol + YKL165C -> H2O + YKL165C_GPI_G1  (endoplasmic reticulum)

7735. YKL165C_GPI_removal of the unsaturated acyl chain at the sn-2 position of diacylglycerol to form lyso-GPI_Per1p
   H2O + YKL165C_GPI_G2 -> oleate + YKL165C_GPI_G3  (endoplasmic reticulum)

7736. YKL165C_GPI_C26 saturated acyl chain is transferred to the sn-2 position_Gup1p
   hexacosanoyl-CoA + YKL165C_GPI_G3 -> H+ + coenzyme A + YKL165C_GPI_G4  (endoplasmic reticulum)

7737. YKL165C_degradation_misfolding_c
   YKL165C_misfolding -> YKL165C_subunit  (cytoplasm)

7738. r_YKL165C_subunit_degradation
   1167 H2O + 1167 ATP + YKL165C_subunit -> 1167 H+ + 1167 phosphate + 39 L-glutamate + 19 L-methionine + 42 L-alanine + 26 L-glutamine + 1167 ADP + 43 L-aspartate + 45 L-glycine + 29 L-arginine + 42 L-asparagine + 78 L-serine + 5 L-cysteine + 25 L-histidine + 88 L-isoleucine + 34 L-proline + 53 L-threonine + 16 L-tryptophan + 44 L-tyrosine + 103 L-leucine + 41 L-lysine + 75 L-phenylalanine + 52 L-valine  (cytoplasm)

7739. YKL165C GPI G6 M8 GLNG Golgi N linked glycosylation I sec Och1p complex
   6 GDP-alpha-D-mannose + YKL165C_GPI_G6_M8 -> 6 GDP + YKL165C_GPI_G6_M8_GNG_G1  (Golgi)

7740. YKL165C GPI G6 M8 GLNG Golgi N linked glycosylation II sec MPOLI complex
   54 GDP-alpha-D-mannose + YKL165C_GPI_G6_M8_GNG_G1 -> 54 GDP + YKL165C_GPI_G6_M8_GNG_G2  (Golgi)

7741. YKL165C GPI G6 M8 GLNG Golgi N linked glycosylation III sec MPoLII complex
   180 GDP-alpha-D-mannose + YKL165C_GPI_G6_M8_GNG_G2 -> 180 GDP + YKL165C_GPI_G6_M8_GNG_G3  (Golgi)

7742. YKL165C GPI G6 M8 GLNG Golgi N linked glycosylation II sec Mnn1p Mnn2p Mnn5p complex
   6 GDP-alpha-D-mannose + YKL165C_GPI_G6_M8_GNG_G3 -> 6 GDP + YKL165C_GPI_G6_M8_GNG_G4  (Golgi)

7743. YKL165C_GPI_G6_M8_GNG_G4 Mature
   YKL165C_GPI_G6_M8_GNG_G4 -> YKL165C_GPI_G6_M8_GNG_G4_mature  (Golgi)

7744. YKL174C ERAD misfold sec Kar2p complex
   15 H2O + 15 ATP + YKL174C -> 15 H+ + 15 phosphate + 15 ADP + YKL174C_misf  (endoplasmic reticulum)

7745. YKL174C_ERAD2B
   YKL174C_misf -> YKL174C_misf_G1  (endoplasmic reticulum)

7746. YKL174C_ER no real function3
   YKL174C_misf_G1 -> YKL174C_misf_G2  (endoplasmic reticulum)

7747. YKL174C_ER no real function4
   YKL174C_misf_G2 -> YKL174C_misf_G3  (endoplasmic reticulum)

7748. YKL174C_GPImisfoldII
   YKL174C_misf_G3 -> YKL174C_misf_G4  (endoplasmic reticulum)

7749. YKL174C_Survaliancecplx formation of misfoled protein_Yos9p_Hrd3p_Hrd1p_Usa1p_Der1p
   YKL174C_misf_G4 -> YKL174C_misf_G5  (endoplasmic reticulum)

7750. YKL174C_cycle_accumulation
   YKL174C_misf -> YKL174C_misf2  (endoplasmic reticulum)

7751. YKL174C cycle accumulation sec acc kar2p complex
   150 H2O + 150 ATP + YKL174C_misf2 -> 150 H+ + 150 phosphate + 150 ADP + YKL174C_misfolding_acc  (endoplasmic reticulum)

7752. YKL174C ERAD sec Dsk2p Rad23p Uba1p complex
   YKL174C_misf_G6 -> YKL174C_misfolding  (cytoplasm)

7753. YKL174C_degradation_misfolding_c
   YKL174C_misfolding -> YKL174C_subunit  (cytoplasm)

7754. r_YKL174C_subunit_degradation
   803 H2O + 803 ATP + YKL174C_subunit -> 803 H+ + 803 phosphate + 32 L-glutamate + 18 L-methionine + 33 L-alanine + 10 L-glutamine + 803 ADP + 27 L-aspartate + 34 L-glycine + 15 L-arginine + 32 L-asparagine + 54 L-serine + 8 L-cysteine + 13 L-histidine + 55 L-isoleucine + 24 L-proline + 34 L-threonine + 9 L-tryptophan + 21 L-tyrosine + 78 L-leucine + 26 L-lysine + 44 L-phenylalanine + 52 L-valine  (cytoplasm)

7755. YKL174C_COPII_TransM_ERGL1B_sec_Sec12p_Sar1p_Sec23p_Sec24p_Bet1p_Bos1p_complex Pre budding complex forming for soluble proteins
   H2O + GTP + YKL174C -> H+ + phosphate + GDP + YKL174C_COP_coated  (endoplasmic reticulum)

7756. YKL174C Mature
   YKL174C -> YKL174C_mature  (Golgi)

7757. YKL188C_degradation_misfolding_c
   YKL188C_misfolding -> YKL188C_subunit  (cytoplasm)

7758. r_YKL188C_subunit_degradation
   1081 H2O + 1081 ATP + YKL188C_subunit -> 1081 H+ + 1081 phosphate + 56 L-glutamate + 14 L-methionine + 43 L-alanine + 30 L-glutamine + 1081 ADP + 44 L-aspartate + 35 L-glycine + 46 L-arginine + 56 L-asparagine + 77 L-serine + 11 L-cysteine + 15 L-histidine + 58 L-isoleucine + 27 L-proline + 46 L-threonine + 7 L-tryptophan + 22 L-tyrosine + 112 L-leucine + 66 L-lysine + 35 L-phenylalanine + 33 L-valine  (cytoplasm)

7759. YKL188C M8 GLNG Golgi N linked glycosylation I sec Och1p complex
   12 GDP-alpha-D-mannose + YKL188C_M8 -> 12 GDP + YKL188C_M8_GNG_G1  (Golgi)

7760. YKL188C M8 GLNG Golgi N linked glycosylation II sec MPOLI complex
   108 GDP-alpha-D-mannose + YKL188C_M8_GNG_G1 -> 108 GDP + YKL188C_M8_GNG_G2  (Golgi)

7761. YKL188C M8 GLNG Golgi N linked glycosylation III sec MPoLII complex
   360 GDP-alpha-D-mannose + YKL188C_M8_GNG_G2 -> 360 GDP + YKL188C_M8_GNG_G3  (Golgi)

7762. YKL188C M8 GLNG Golgi N linked glycosylation II sec Mnn1p Mnn2p Mnn5p complex
   12 GDP-alpha-D-mannose + YKL188C_M8_GNG_G3 -> 12 GDP + YKL188C_M8_GNG_G4  (Golgi)

7763. YKL188C_M8_GNG_G4 Mature
   YKL188C_M8_GNG_G4 -> YKL188C_M8_GNG_G4_mature  (Golgi)

7764. YKL192C folding into m
   YKL192C_peptide -> YKL192C_folding  (mitochondrion)

7765. YKL192C Misfolding
   YKL192C_folding -> YKL192C_misfolding  (mitochondrion)

7766. YKL192C Misfolding
   YKL192C_misfolding -> YKL192C_subunit  (mitochondrion)

7767. YKL194C folding into m
   YKL194C_peptide -> YKL194C_folding  (mitochondrion)

7768. YKL194C Misfolding
   YKL194C_folding -> YKL194C_misfolding  (mitochondrion)

7769. YKL194C Misfolding
   YKL194C_misfolding -> YKL194C_subunit  (mitochondrion)

7770. YKL212W ERAD misfold sec Kar2p complex
   16 H2O + 16 ATP + YKL212W -> 16 H+ + 16 phosphate + 16 ADP + YKL212W_misf  (endoplasmic reticulum)

7771. YKL212W_ERAD2B
   YKL212W_misf -> YKL212W_misf_G1  (endoplasmic reticulum)

7772. YKL212W_ER no real function3
   YKL212W_misf_G1 -> YKL212W_misf_G2  (endoplasmic reticulum)

7773. YKL212W_ER no real function4
   YKL212W_misf_G2 -> YKL212W_misf_G3  (endoplasmic reticulum)

7774. YKL212W_GPImisfoldII
   YKL212W_misf_G3 -> YKL212W_misf_G4  (endoplasmic reticulum)

7775. YKL212W sec Cue1p Ubc6p Ubc7p Hrd1p Hrd3p Der1p complex
   YKL212W_misf_G4 -> YKL212W_misf_G5  (endoplasmic reticulum)

7776. YKL212W_ERADM2_sec_Cue1p_Ubc6p_Ubc7p_Doa10p_complex
   YKL212W_misf_G4 -> YKL212W_misf_G5  (endoplasmic reticulum)

7777. YKL212W_cycle_accumulation
   YKL212W_misf -> YKL212W_misf2  (endoplasmic reticulum)

7778. YKL212W cycle accumulation sec acc kar2p complex
   160 H2O + 160 ATP + YKL212W_misf2 -> 160 H+ + 160 phosphate + 160 ADP + YKL212W_misfolding_acc  (endoplasmic reticulum)

7779. YKL212W ERAD sec Dsk2p Rad23p Uba1p complex
   YKL212W_misf_G6 -> YKL212W_misfolding  (cytoplasm)

7780. YKL212W_degradation_misfolding_c
   YKL212W_misfolding -> YKL212W_subunit  (cytoplasm)

7781. r_YKL212W_subunit_degradation
   809 H2O + 809 ATP + YKL212W_subunit -> 809 H+ + 809 phosphate + 33 L-glutamate + 7 L-methionine + 40 L-alanine + 27 L-glutamine + 809 ADP + 37 L-aspartate + 37 L-glycine + 30 L-arginine + 41 L-asparagine + 36 L-serine + 4 L-cysteine + 20 L-histidine + 32 L-isoleucine + 23 L-proline + 35 L-threonine + 9 L-tryptophan + 26 L-tyrosine + 57 L-leucine + 40 L-lysine + 40 L-phenylalanine + 50 L-valine  (cytoplasm)

7782. YKL212W_COPII_TransM_ERGL1B_sec_Sec12p_Sar1p_Sec23p_Sec24p_Bet1p_Bos1p_complex Pre budding complex forming for soluble proteins
   H2O + GTP + YKL212W -> H+ + phosphate + GDP + YKL212W_COP_coated  (endoplasmic reticulum)

7783. YKL212W Mature
   YKL212W -> YKL212W_mature  (Golgi)

7784. YKL217W ERAD misfold sec Kar2p complex
   15 H2O + 15 ATP + YKL217W -> 15 H+ + 15 phosphate + 15 ADP + YKL217W_misf  (endoplasmic reticulum)

7785. YKL217W_ERAD2B
   YKL217W_misf -> YKL217W_misf_G1  (endoplasmic reticulum)

7786. YKL217W_ER no real function3
   YKL217W_misf_G1 -> YKL217W_misf_G2  (endoplasmic reticulum)

7787. YKL217W_ER no real function4
   YKL217W_misf_G2 -> YKL217W_misf_G3  (endoplasmic reticulum)

7788. YKL217W_GPImisfoldII
   YKL217W_misf_G3 -> YKL217W_misf_G4  (endoplasmic reticulum)

7789. YKL217W_Survaliancecplx formation of misfoled protein_Yos9p_Hrd3p_Hrd1p_Usa1p_Der1p
   YKL217W_misf_G4 -> YKL217W_misf_G5  (endoplasmic reticulum)

7790. YKL217W_cycle_accumulation
   YKL217W_misf -> YKL217W_misf2  (endoplasmic reticulum)

7791. YKL217W cycle accumulation sec acc kar2p complex
   150 H2O + 150 ATP + YKL217W_misf2 -> 150 H+ + 150 phosphate + 150 ADP + YKL217W_misfolding_acc  (endoplasmic reticulum)

7792. YKL217W ERAD sec Dsk2p Rad23p Uba1p complex
   YKL217W_misf_G6 -> YKL217W_misfolding  (cytoplasm)

7793. YKL217W_degradation_misfolding_c
   YKL217W_misfolding -> YKL217W_subunit  (cytoplasm)

7794. r_YKL217W_subunit_degradation
   800 H2O + 800 ATP + YKL217W_subunit -> 800 H+ + 800 phosphate + 37 L-glutamate + 17 L-methionine + 56 L-alanine + 18 L-glutamine + 800 ADP + 27 L-aspartate + 41 L-glycine + 23 L-arginine + 17 L-asparagine + 41 L-serine + 11 L-cysteine + 9 L-histidine + 40 L-isoleucine + 27 L-proline + 32 L-threonine + 16 L-tryptophan + 29 L-tyrosine + 63 L-leucine + 32 L-lysine + 40 L-phenylalanine + 41 L-valine  (cytoplasm)

7795. YKL217W_COPII_TransM_ERGL1B_sec_Sec12p_Sar1p_Sec23p_Sec24p_Bet1p_Bos1p_complex Pre budding complex forming for soluble proteins
   H2O + GTP + YKL217W -> H+ + phosphate + GDP + YKL217W_COP_coated  (endoplasmic reticulum)

7796. YKL217W Mature
   YKL217W -> YKL217W_mature  (Golgi)

7797. YKL220C_degradation_misfolding_c
   YKL220C_misfolding -> YKL220C_subunit  (cytoplasm)

7798. r_YKL220C_subunit_degradation
   894 H2O + 894 ATP + YKL220C_subunit -> 894 H+ + 894 phosphate + 31 L-glutamate + 16 L-methionine + 52 L-alanine + 15 L-glutamine + 894 ADP + 21 L-aspartate + 46 L-glycine + 27 L-arginine + 29 L-asparagine + 46 L-serine + 14 L-cysteine + 17 L-histidine + 42 L-isoleucine + 27 L-proline + 41 L-threonine + 10 L-tryptophan + 43 L-tyrosine + 67 L-leucine + 47 L-lysine + 41 L-phenylalanine + 57 L-valine  (cytoplasm)

7799. YKL220C M8 GLNG Golgi N linked glycosylation I sec Och1p complex
   5 GDP-alpha-D-mannose + YKL220C_M8 -> 5 GDP + YKL220C_M8_GNG_G1  (Golgi)

7800. YKL220C M8 GLNG Golgi N linked glycosylation II sec MPOLI complex
   45 GDP-alpha-D-mannose + YKL220C_M8_GNG_G1 -> 45 GDP + YKL220C_M8_GNG_G2  (Golgi)

7801. YKL220C M8 GLNG Golgi N linked glycosylation III sec MPoLII complex
   150 GDP-alpha-D-mannose + YKL220C_M8_GNG_G2 -> 150 GDP + YKL220C_M8_GNG_G3  (Golgi)

7802. YKL220C M8 GLNG Golgi N linked glycosylation II sec Mnn1p Mnn2p Mnn5p complex
   5 GDP-alpha-D-mannose + YKL220C_M8_GNG_G3 -> 5 GDP + YKL220C_M8_GNG_G4  (Golgi)

7803. YKL220C_M8_GNG_G4 Mature
   YKL220C_M8_GNG_G4 -> YKL220C_M8_GNG_G4_mature  (Golgi)

7804. YKR009C folding into p
   YKR009C_peptide -> YKR009C_folding  (peroxisome)

7805. YKR009C Misfolding
   YKR009C_folding -> YKR009C_misfolding  (peroxisome)

7806. YKR009C Misfolding
   YKR009C_misfolding -> YKR009C_subunit  (peroxisome)

7807. YKR031C ERAD misfold sec Kar2p complex
   42 H2O + 42 ATP + YKR031C -> 42 H+ + 42 phosphate + 42 ADP + YKR031C_misf  (endoplasmic reticulum)

7808. YKR031C_ERAD2B
   YKR031C_misf -> YKR031C_misf_G1  (endoplasmic reticulum)

7809. YKR031C_ER no real function3
   YKR031C_misf_G1 -> YKR031C_misf_G2  (endoplasmic reticulum)

7810. YKR031C_ER no real function4
   YKR031C_misf_G2 -> YKR031C_misf_G3  (endoplasmic reticulum)

7811. YKR031C_GPImisfoldII
   YKR031C_misf_G3 -> YKR031C_misf_G4  (endoplasmic reticulum)

7812. YKR031C_Survaliancecplx formation of misfoled protein_Yos9p_Hrd3p_Hrd1p_Usa1p_Der1p
   YKR031C_misf_G4 -> YKR031C_misf_G5  (endoplasmic reticulum)

7813. YKR031C_cycle_accumulation
   YKR031C_misf -> YKR031C_misf2  (endoplasmic reticulum)

7814. YKR031C cycle accumulation sec acc kar2p complex
   420 H2O + 420 ATP + YKR031C_misf2 -> 420 H+ + 420 phosphate + 420 ADP + YKR031C_misfolding_acc  (endoplasmic reticulum)

7815. YKR031C ERAD sec Dsk2p Rad23p Uba1p complex
   YKR031C_misf_G6 -> YKR031C_misfolding  (cytoplasm)

7816. YKR031C_degradation_misfolding_c
   YKR031C_misfolding -> YKR031C_subunit  (cytoplasm)

7817. r_YKR031C_subunit_degradation
   2187 H2O + 2187 ATP + YKR031C_subunit -> 2187 H+ + 2187 phosphate + 130 L-glutamate + 32 L-methionine + 72 L-alanine + 58 L-glutamine + 2187 ADP + 107 L-aspartate + 73 L-glycine + 107 L-arginine + 126 L-asparagine + 155 L-serine + 16 L-cysteine + 60 L-histidine + 103 L-isoleucine + 64 L-proline + 70 L-threonine + 30 L-tryptophan + 46 L-tyrosine + 168 L-leucine + 128 L-lysine + 75 L-phenylalanine + 64 L-valine  (cytoplasm)

7818. YKR031C_s_COPII_normal_ERGL1A_sec_Sec12p_Sar1p_Sec23p_Sec24p_Erv29p_Bet1p_Bos1p_complex Pre budding complex forming for soluble proteins
   H2O + GTP + YKR031C -> H+ + phosphate + GDP + YKR031C_COP_coated  (endoplasmic reticulum)

7819. YKR031C Mature
   YKR031C -> YKR031C_mature  (Golgi)

7820. YKR039W ERAD misfold sec Kar2p complex
   15 H2O + 15 ATP + YKR039W -> 15 H+ + 15 phosphate + 15 ADP + YKR039W_misf  (endoplasmic reticulum)

7821. YKR039W_ERAD2B
   YKR039W_misf -> YKR039W_misf_G1  (endoplasmic reticulum)

7822. YKR039W_ER no real function3
   YKR039W_misf_G1 -> YKR039W_misf_G2  (endoplasmic reticulum)

7823. YKR039W_ER no real function4
   YKR039W_misf_G2 -> YKR039W_misf_G3  (endoplasmic reticulum)

7824. YKR039W_GPImisfoldII
   YKR039W_misf_G3 -> YKR039W_misf_G4  (endoplasmic reticulum)

7825. YKR039W_Survaliancecplx formation of misfoled protein_Yos9p_Hrd3p_Hrd1p_Usa1p_Der1p
   YKR039W_misf_G4 -> YKR039W_misf_G5  (endoplasmic reticulum)

7826. YKR039W_cycle_accumulation
   YKR039W_misf -> YKR039W_misf2  (endoplasmic reticulum)

7827. YKR039W cycle accumulation sec acc kar2p complex
   150 H2O + 150 ATP + YKR039W_misf2 -> 150 H+ + 150 phosphate + 150 ADP + YKR039W_misfolding_acc  (endoplasmic reticulum)

7828. YKR039W ERAD sec Dsk2p Rad23p Uba1p complex
   YKR039W_misf_G6 -> YKR039W_misfolding  (cytoplasm)

7829. YKR039W_degradation_misfolding_c
   YKR039W_misfolding -> YKR039W_subunit  (cytoplasm)

7830. r_YKR039W_subunit_degradation
   782 H2O + 782 ATP + YKR039W_subunit -> 782 H+ + 782 phosphate + 27 L-glutamate + 16 L-methionine + 54 L-alanine + 10 L-glutamine + 782 ADP + 20 L-aspartate + 60 L-glycine + 19 L-arginine + 20 L-asparagine + 46 L-serine + 6 L-cysteine + 8 L-histidine + 54 L-isoleucine + 26 L-proline + 29 L-threonine + 15 L-tryptophan + 19 L-tyrosine + 52 L-leucine + 33 L-lysine + 41 L-phenylalanine + 48 L-valine  (cytoplasm)

7831. YKR039W_COPII_TransM_ERGL1B_sec_Sec12p_Sar1p_Sec23p_Sec24p_Bet1p_Bos1p_complex Pre budding complex forming for soluble proteins
   H2O + GTP + YKR039W -> H+ + phosphate + GDP + YKR039W_COP_coated  (endoplasmic reticulum)

7832. YKR039W Mature
   YKR039W -> YKR039W_mature  (Golgi)

7833. YKR043C folding into n
   YKR043C_peptide -> YKR043C_folding  (nucleus)